AGORA2 Escherichia coli KTE6: Methionine and cysteine metabolism
Organism: Escherichia coli KTE6
30 reactions and 42 genes.

- L-homoserine + Succinyl-CoA -> CoA + O-Succinyl-L-homoserine in the cytosol. homoserine O-succinyltransferase (EC 2.3.1.46), encoded by 1169327.3.1790.peg. MetaNetX MNXR3051.
- L-cysteine + O-Succinyl-L-homoserine <-> L-cystathionine + H+ + Succinate in the cytosol. O-succinylhomoserine lyase reversible (EC 4.2.99.9), encoded by WCG_RS16355 or WP_000197203.1. MetaNetX MNXR15065.
- L-cystathionine + H2O -> L-homocysteine + Ammonium + Pyruvate in the cytosol. cystathionine b-lyase (EC 4.4.1.8), encoded by 1169327.3.678_18.peg. MetaNetX MNXR93712.
- S-Adenosyl-L-homocysteine + H2O <-> Adenosine + L-homocysteine in the cytosol. Adenosylhomocysteinase (EC 3.3.1.1), encoded by WP_000997105.1 or WCG_RS16915. MetaNetX MNXR578.
- L-homocysteine + L-serine -> L-cystathionine + H2O in the cytosol. Cystathionine Beta-Synthase (EC 4.2.1.22), encoded by 1169327.3.4945_5.peg or 1169327.3.4951_5.peg. Rhea 10115; KEGG R01290; MetaNetX MNXR97019.
- 5-Methyltetrahydrofolate + L-homocysteine -> H+ + L-methionine + 5,6,7,8-Tetrahydrofolate in the cytosol. Methionine Synthase (EC 2.1.1.13), encoded by 1169327.3.1796.peg. Rhea 11175; KEGG R00946; MetaNetX MNXR101481.
- ATP + H2O + L-methionine -> S-Adenosyl-L-methionine + phosphate + Diphosphate in the cytosol. Methionine Adenosyltransferase (EC 2.5.1.6), encoded by WCG_RS22145 or WCG_RS26580. Rhea 21083; KEGG R00177; MetaNetX MNXR101407.
- 5 Methyltetrahydropteroyltri L glutamate + S-Adenosyl-L-homocysteine + H+ <-> S-Adenosyl-L-methionine + Tetrahydropteroyltri L glutamate in the cytosol. Methyltransferase (EC 2.1.1.-), encoded by WP_000153956.1 or WCG_RS16975. MetaNetX MNXR29256.
- S-Adenosyl-L-methionine + (S)-Coclaurine <-> S-Adenosyl-L-homocysteine + H+ + (S)-N-Methylcoclaurine in the cytosol. S-adenosyl-L-methionine:(S)-coclaurine-N-methyltransferase, encoded by WP_001286537.1 or WCG_RS05855.
- S-Adenosyl-L-homocysteine + H2O <-> Adenine + S-Ribosyl-L-homocysteine in the cytosol. S-adenosylhomocysteine nucleosidase reversible (EC 3.2.2.9), encoded by WCG_RS13040 and WCG_RS13040. MetaNetX MNXR579.
- S-Ribosyl-L-homocysteine -> 4,5-dihydroxy-2,3-pentanedione + L-homocysteine in the cytosol. S-ribosylhomocysteine cleavage enzyme (EC 4.4.1.21), encoded by WCG_RS23480 or WP_001130208.1. MetaNetX MNXR4623.
- 5 Methyltetrahydropteroyltri L glutamate + L-homocysteine -> L-methionine + Tetrahydropteroyltri L glutamate in the cytosol. 5 methyltetrahydropteroyltriglutamate homocysteine S methyltransferase (EC 2.1.1.14), encoded by 1169327.3.1593_18.peg. MetaNetX MNXR7613.
- H2O + L-methionine -> 2-Oxobutanoate + Methanethiol + Ammonium in the cytosol. methionine g lyase (EC 4.4.1.11), encoded by WCG_RS03820. MetaNetX MNXR83302.
- H2O + O-Succinyl-L-homoserine <-> 2-Oxobutanoate + H+ + Ammonium + Succinate in the cytosol. O-succinylhomoserine lyase (elimination), reversible (EC 4.2.99.9), encoded by WCG_RS16355 or WP_000197203.1. MetaNetX MNXR84197.
- L-methionine <-> 2-Aminobut-2-enoate + Methanethiol in the cytosol. L-methionine methanethiol-lyase, encoded by WCG_RS03820.
- L-Methionine Sulfoxide + Reduced thioredoxin <-> H2O + L-methionine + Oxidized thioredoxin in the cytosol. L-methionine-S-oxide reductase, reversible (EC 1.8.4.13, 1.8.4.14), encoded by WCG_RS14750. MetaNetX MNXR83306.
- O-Acetyl-L-serine + Reduced thioredoxin + thiosulfate(2-) <-> Acetate + L-cysteine + H+ + Sulfite + Oxidized thioredoxin in the cytosol. cysteine synthase (Thiosulfate) (EC 2.5.1.47), encoded by WCG_RS00975. MetaNetX MNXR82091.
- L-cysteine + H2O -> Hydrogen sulfide + Ammonium + Pyruvate in the cytosol. Cysteine Desulfhydrase (EC 4.4.1.1), encoded by WCG_RS21340. MetaNetX MNXR82085.
- O-Acetyl-L-serine + Hydrogen sulfide -> Acetate + L-cysteine + H+ in the cytosol. cysteine synthase (EC 2.5.1.47), encoded by 1169327.3.4945_5.peg or 1169327.3.4951_5.peg. MetaNetX MNXR30965.
- 2-Oxoglutarate + L-cysteine <-> L-glutamate + 3-mercaptopyruvate in the cytosol. Cysteine Transaminase (EC 2.6.1.1, 2.6.1.3), encoded by WP_000612067.1. KEGG R00896; MetaNetX MNXR96990.
- 2-keto-4-methylthiobutyrate + L-glutamate -> 2-Oxoglutarate + L-methionine in the cytosol. 2-keto-4-methylthiobutyrate transamination (EC 2.6.1.5, 2.6.1.57), encoded by WCG_RS11010. KEGG R07396; MetaNetX MNXR95923.
- 3-mercaptopyruvate + Sulfite -> Pyruvate + thiosulfate(2-) in the cytosol. 3-Mercaptopyruvate:Cyanide Sulfurtransferase (EC 2.8.1.2), encoded by WP_000951213.1 or WCG_RS10165. Rhea 21743; KEGG R03105.
- 3-Sulfolactate <-> H+ + Pyruvate + Sulfite in the cytosol. 3-sulfolactate bisulfite-lyase, encoded by WP_001237802.1 or WCG_RS05380.
- 3-Mercaptolactate + NAD+ <-> H+ + 3-mercaptopyruvate + NADH in the cytosol. 3-Mercaptolactate:NAD+ Oxidoreductase (EC 1.1.1.27), encoded by WCG_RS18340. MetaNetX MNXR69411.
- hydrogen cyanide + 3-mercaptopyruvate -> H+ + Pyruvate + thiocyanate in the cytosol. 3-Mercaptopyruvate Sulfurtransferase (EC 2.8.1.2), encoded by WCG_RS10165 or WP_000951213.1. KEGG R03106; MetaNetX MNXR101422.
- O-Acetyl-L-homoserine + L-cysteine -> Acetate + L-cystathionine + H+ in the cytosol. O-Acetyl-L-homoserine succinate-lyase (adding cysteine) (EC 2.5.1.48), encoded by 1169327.3.1721.peg. MetaNetX MNXR79604.
- 3 S-Adenosyl-L-methionine <-> 3 5-Methylthioadenosine + 4 H+ + Nicotianamine in the cytosol. S-adenosyl-L-methionine:S-adenosyl-L-methionine 3-amino-3-carboxypropyltransferase, encoded by WCG_RS00975.
- Phosphoadenosine phosphosulfate + Reduced thioredoxin -> 2 H+ + adenosine 3,5-bismonophosphate(4-) + Sulfite + Oxidized thioredoxin in the cytosol. RE3009C, encoded by (WCG_RS23125 and unknown gene) or (WP_000534666.1 or WP_000213028.1 or WP_000526467.1). MetaNetX MNXR83571.
- Acetyl-CoA + L-serine -> O-Acetyl-L-serine + CoA in the cytosol. Serine acetyltransferase (EC 2.3.1.30), encoded by 1169327.3.1309_1.peg or 1169327.3.2590_4.peg. MetaNetX MNXR4808.
- L-serine -> Ammonium + Pyruvate in the cytosol. L-Serine Ammonia-Lyase Ec:4.3.1.17, encoded by WP_000624295.1 or WP_000622122.1 or ((WCG_RS22935 or WCG_RS20770 or WCG_RS04615) and (WCG_RS04615 or WCG_RS20770 or WCG_RS22935)). MetaNetX MNXR84190.

Genes: WP_000153956.1, WCG_RS16975, WP_000997105.1, WCG_RS16915, WCG_RS13040, WP_001286537.1, WCG_RS05855, WCG_RS00975, WCG_RS21340, 1169327.3.4945_5.peg, 1169327.3.4951_5.peg, WP_000612067.1, 1169327.3.678_18.peg, WP_000951213.1, WCG_RS10165, 1169327.3.1790.peg, WCG_RS18340, WCG_RS22145, WCG_RS26580, 1169327.3.1721.peg, WCG_RS03820, 1169327.3.1796.peg, WCG_RS14750, 1169327.3.1593_18.peg, WCG_RS23125, WP_000534666.1, WP_000213028.1, WP_000526467.1, WCG_RS23480, WP_001130208.1, 1169327.3.1309_1.peg, 1169327.3.2590_4.peg, WCG_RS16355, WP_000197203.1, WP_001237802.1, WCG_RS05380, WCG_RS11010, WP_000624295.1, WP_000622122.1, WCG_RS22935, WCG_RS20770, WCG_RS04615